iJB1325_ATCC1015 (ModelSEED/ModelSEEDDatabase): genome-scale metabolic model of an organism or community that the file does not name
File iJB1325_ATCC1015.xml in the GitHub repository ModelSEED/ModelSEEDDatabase.

The model has 2320 reactions, 1818 metabolites and 1325 genes. Metabolites by compartment: cytoplasm 1001, extracellular 420, mitochondria 253, peroxisome 138, Golgi 3, vacuole 2, nucleus 1.
The model file names no subsystems; reactions are grouped by the subsystem or pathway that their identifiers have in BiGG, VMH, KEGG or MetaCyc, so a group may be only a fragment of its pathway.

Subsystems (reactions, genes):
- Reactions with no subsystem: 1493, 1153
- Transport: 441, 175
- Exchange and demand reactions: 385, 0
- Pentose phosphate pathway: 1, 1

Biomass reaction Artificial reaction: 61 ATP [cytoplasm] + 0.38 Cellwall (1 g dry cellwall) [cytoplasm] + 0.00244 Deoxyribonucleic acid [cytoplasm] + 61 Water [cytoplasm] + Artificial metabolite. The metabolites found in the biomass. Measured in grams [cytoplasm] + Artificial metabolite. A group of small molecules found in the biomass [cytoplasm] + 0.263 Protein [nucleus] + 0.01814 Ribonucleic acid [cytoplasm] => 61 ADP [cytoplasm] + A. niger biomass [cytoplasm] + 61 Orthophosphate [cytoplasm]